One subsystem of AGORA2 Bacteroides uniformis CL03T12C37, a genome-scale metabolic model of Bacteroides uniformis CL03T12C37, version 2.01: 4 reactions and 6 genes.

1. 6-phospho-3-hexuloisomerase, EC 5.3.1.27
   D-arabino-6-Phospho-hex-3-ulose <=> D-Fructose 6-phosphate  (cytosol)
   Genes: HMPREF1073_RS06385 or xylA
   MetaNetX MNXR85335

2. alpha,beta-Dihydroxyethyl-TPP:formaldehyde glycolaldehydetransferase
   alpha,beta-Dihydroxyethyl-ThDP + formaldehyde <=> glycerone + H+ + Thiamine diphosphate  (cytosol)
   Genes: WP_034523347.1 or QWU49_RS09950

3. D-Xylulose-5-phosphate:formaldehyde glycolaldehydetransferase
   formaldehyde + D-xylulose 5-phosphate(2-) <=> glycerone + Glyceraldehyde 3-phosphate  (cytosol)
   Genes: QWU49_RS09950 or WP_034523347.1

4. Sulfopyruvate decarboxylase
   3-Sulfopyruvate => CO2 + Sulfoacetaldehyde  (cytosol)
   Genes: HMPREF1073_RS08270 or aepY

Genes: HMPREF1073_RS06385, xylA, WP_034523347.1, QWU49_RS09950, HMPREF1073_RS08270, aepY

Subsystem: Methane metabolism